Published model iRC1080: Propanoate metabolism
Organism: an organism that the file does not name
18 reactions and 13 genes.
The model file names no subsystems; reactions are grouped by the subsystem or pathway that their identifiers have in BiGG, VMH, KEGG or MetaCyc, so a group may be only a fragment of its pathway.

reaction | equation | compartment | EC | gene rule | PMID
1-aminocyclopropane-1-carboxylate aminohydrolase (isomerizing), chloroplast | 1-Aminocyclopropane-1-carboxylate + H2O ⇌ 2-Oxobutanoate + Ammonium | chloroplast | 3.5.99.7 | CRv4_Au5.s7.g13823.t1 [CRv4_Au5_DOT_s7_DOT_g13823_DOT_t1] | -
propanoyl-CoA:formate C-propanoyltransferase, chloroplast | 2-Oxobutanoate + Coenzyme A → Formate + Propanoyl-CoA | chloroplast | 2.3.1, 2.3.1.54 | CRv4_Au5.s1.g1862.t1 [CRv4_Au5_DOT_s1_DOT_g1862_DOT_t1] | -
1-aminocyclopropane-1-carboxylate aminohydrolase (isomerizing), mitochondria | 1-Aminocyclopropane-1-carboxylate + H2O ⇌ 2-Oxobutanoate + Ammonium | mitochondria | 3.5.99.7 | CRv4_Au5.s7.g13823.t1 [CRv4_Au5_DOT_s7_DOT_g13823_DOT_t1] | -
propanoyl-CoA:formate C-propanoyltransferase, mitochondria | 2-Oxobutanoate + Coenzyme A → Formate + Propanoyl-CoA | mitochondria | 2.3.1, 2.3.1.54 | CRv4_Au5.s1.g1862.t1 [CRv4_Au5_DOT_s1_DOT_g1862_DOT_t1] | -
Propanoyl-CoA:(acceptor) 2,3-oxidoreductase | Flavin adenine dinucleotide oxidized + Propanoyl-CoA ⇌ Flavin adenine dinucleotide reduced + Propenoyl-CoA | mitochondria | 1.3.8.7 | CRv4_Au5.s11.g2419.t1 [CRv4_Au5_DOT_s11_DOT_g2419_DOT_t1] or CRv4_Au5.s16.g6569.t1 [CRv4_Au5_DOT_s16_DOT_g6569_DOT_t1] | -
propionyladenylate:CoA propionyltransferase | Coenzyme A + Propionyladenylate ⇌ AMP + H+ + Propanoyl-CoA | mitochondria | - | CRv4_Au5.s7.g14502.t1 [CRv4_Au5_DOT_s7_DOT_g14502_DOT_t1] | -
ATP:propanoate adenyltransferase | ATP + Propionate (n-C3:0) ⇌ Propionyladenylate + Diphosphate | mitochondria | - | CRv4_Au5.s7.g14502.t1 [CRv4_Au5_DOT_s7_DOT_g14502_DOT_t1] | -
ATP:propanoate phosphotransferase, chloroplast | ATP + Propionate (n-C3:0) ⇌ ADP + Propanoyl phosphate | chloroplast | 2.7.2.15 | CRv4_Au5.s17.g7241.t1 [CRv4_Au5_DOT_s17_DOT_g7241_DOT_t1] or CRv4_Au5.s9.g15407.t1 [CRv4_Au5_DOT_s9_DOT_g15407_DOT_t1] | -
propanoyl-CoA:phosphate propanoyltransferase, chloroplast | Coenzyme A + Propanoyl phosphate → Phosphate + Propanoyl-CoA | chloroplast | 2.3.1.222, 2.3.1.8 | CRv4_Au5.s17.g7027.t1 [CRv4_Au5_DOT_s17_DOT_g7027_DOT_t1] or CRv4_Au5.s9.g15405.t1 [CRv4_Au5_DOT_s9_DOT_g15405_DOT_t1] | -
ATP:propanoate phosphotransferase, mitochondria | ATP + Propionate (n-C3:0) ⇌ ADP + Propanoyl phosphate | mitochondria | 2.7.2.15 | CRv4_Au5.s17.g7241.t1 [CRv4_Au5_DOT_s17_DOT_g7241_DOT_t1] or CRv4_Au5.s9.g15407.t1 [CRv4_Au5_DOT_s9_DOT_g15407_DOT_t1] | -
propanoyl-CoA:phosphate propanoyltransferase, mitochondria | Coenzyme A + Propanoyl phosphate → Phosphate + Propanoyl-CoA | mitochondria | 2.3.1.222, 2.3.1.8 | CRv4_Au5.s17.g7027.t1 [CRv4_Au5_DOT_s17_DOT_g7027_DOT_t1] or CRv4_Au5.s9.g15405.t1 [CRv4_Au5_DOT_s9_DOT_g15405_DOT_t1] | -
malonyl-CoA decarboxylase | Malonyl-CoA → Acetyl-CoA + CO2 | cytosol | 4.1.1.9 | CRv4_Au5.s2.g9704.t1 [CRv4_Au5_DOT_s2_DOT_g9704_DOT_t1] | -
3-oxopropionyl-CoA:NAD+ oxidoreductase | H+ + Malonyl-CoA + Nicotinamide adenine dinucleotide phosphate - reduced ⇌ 3-oxopropionyl-CoA + H2O + Nicotinamide adenine dinucleotide phosphate | cytosol | - | - | -
3-hydroxypropionyl-CoA:NADP+ oxidoreductase | 3-oxopropionyl-CoA + H+ + Nicotinamide adenine dinucleotide phosphate - reduced ⇌ 3-Hydroxypropionyl-CoA + Nicotinamide adenine dinucleotide phosphate | cytosol | 1.1.1.- | - | -
3-Hydroxypropionyl-CoA hydro-lyase | 3-Hydroxypropionyl-CoA ⇌ H2O + Propenoyl-CoA | cytosol | 4.2.1.116, 4.2.1.17 | CRv4_Au5.s16.g6952.t1 [CRv4_Au5_DOT_s16_DOT_g6952_DOT_t1] or CRv4_Au5.s2.g8635.t1 [CRv4_Au5_DOT_s2_DOT_g8635_DOT_t1] | -
propanoyl-CoA:NADP+ 2-oxidoreductase, nucleus | Nicotinamide adenine dinucleotide phosphate + Propanoyl-CoA ⇌ H+ + Nicotinamide adenine dinucleotide phosphate - reduced + Propenoyl-CoA | nucleus | 1.3.1.-, 1.3.1.84 | - | -
Propanoate:CoA ligase (AMP-forming), chloroplast | ATP + Coenzyme A + Propionate (n-C3:0) → AMP + H+ + Propanoyl-CoA + Diphosphate | chloroplast | 6.2.1.17 | CRv4_Au5.s23.g9903.t1 [CRv4_Au5_DOT_s23_DOT_g9903_DOT_t1] | -
Propanoate:CoA ligase (AMP-forming), mitochondria | ATP + Coenzyme A + Propionate (n-C3:0) → AMP + H+ + Propanoyl-CoA + Diphosphate | mitochondria | 6.2.1.17 | CRv4_Au5.s7.g14502.t1 [CRv4_Au5_DOT_s7_DOT_g14502_DOT_t1] | -

Genes: CRv4_Au5.s11.g2419.t1, CRv4_Au5.s16.g6569.t1, CRv4_Au5.s7.g13823.t1, CRv4_Au5.s7.g14502.t1, CRv4_Au5.s17.g7241.t1, CRv4_Au5.s9.g15407.t1, CRv4_Au5.s16.g6952.t1, CRv4_Au5.s2.g8635.t1, CRv4_Au5.s2.g9704.t1, CRv4_Au5.s1.g1862.t1, CRv4_Au5.s17.g7027.t1, CRv4_Au5.s9.g15405.t1, CRv4_Au5.s23.g9903.t1